AGORA2 Streptococcus mutans SM6: Starch and sucrose metabolism
Organism: Streptococcus mutans SM6
20 reactions and 14 genes.

1. Amylomaltase (maltotriose), EC 2.4.1.25
   Maltose + maltotriose → D-glucose + Maltotetraose  (cytosol)
   Genes: SMU82_RS03250

2. beta-glucosidase (methyl-alpha-D-glucoside), EC 3.2.1.21
   H2O + alpha-Methyl-D-glucoside ⇌ D-glucose + methanol  (cytosol)
   Genes: SMU82_RS04700

3. beta-glucosidase, EC 3.2.1.21
   H2O + beta-Methylglucoside ⇌ D-glucose + methanol  (cytosol)
   Genes: SMU82_RS04700

4. Sucrose:sucrose 1F-beta-D-fructosyltransferase
   2 Sucrose ⇌ 1F-beta-D-Fructosylsucrose + D-glucose  (cytosol)
   Genes: WP_002273155.1 or SMU82_RS06580

5. Amylomaltase (maltotetraose), EC 2.4.1.25
   Maltose + Maltotetraose → D-glucose + maltopentaose  (cytosol)
   Genes: SMU82_RS03250

6. Amylomaltase (maltopentaose), EC 2.4.1.25
   Maltose + maltopentaose → D-glucose + Maltohexaose  (cytosol)
   Genes: SMU82_RS03250

7. Amylomaltase (maltohexaose), EC 2.4.1.25
   Maltose + Maltohexaose → D-glucose + maltoheptaose  (cytosol)
   Genes: SMU82_RS03250

8. Maltodextrin phosphorylase (maltoheptaose), EC 2.4.1.1
   maltoheptaose + phosphate ⇌ D-Glucose 1-phosphate + Maltohexaose  (cytosol)
   Genes: SMU82_RS03255 or I6L88_RS01920

9. 3 phospho D glyceroyl phosphate alpha D glucose 1 phosphate 6 phosphotransferase
   3-Phospho-D-glyceroyl phosphate + D-Glucose 1-phosphate ⇌ 3-Phospho-D-glycerate + Alpha-D-Glucose 1,6-bisphosphate  (cytosol)
   Genes: SMU82_RS08065

10. Maltodextrin phosphorylase (maltopentaose), EC 2.4.1.1
   maltopentaose + phosphate ⇌ D-Glucose 1-phosphate + Maltotetraose  (cytosol)
   Genes: I6L88_RS01920 or SMU82_RS03255

11. Maltodextrin phosphorylase (maltohexaose), EC 2.4.1.1
   Maltohexaose + phosphate ⇌ D-Glucose 1-phosphate + maltopentaose  (cytosol)
   Genes: SMU82_RS03255 or I6L88_RS01920

12. Alpha-Amylase, Extracellular (Strch1 -> Strch2)
   8 H2O + starch, structure 1 (1,6-{7[1,4-Glc], 4[1,4-Glc]}) → 8 D-glucose + starch, structure 2 (1,6-{2[1,4-Glc], [1,4-Glc]})  (extracellular space)

13. Oligo-1, 6-Glucosidase (Strch2 ->Strch3), Extracellular
   H2O + starch, structure 2 (1,6-{2[1,4-Glc], [1,4-Glc]}) → D-glucose + Maltose  (extracellular space)

14. 1,4-beta-D-Glucan glucohydrolase, EC 3.2.1.21
   cellobiose + H2O → 2 D-glucose  (cytosol)
   Genes: SMU82_RS04700

15. beta-fructofuranosidase, EC 3.2.1.26
   H2O + Sucrose 6-phosphate → D-Fructose + D-Glucose 6-phosphate  (cytosol)
   Genes: SMU82_RS01740

16. glycogen synthase (ADPGlc), EC 2.4.1.21
   ADP alpha-D-glucoside(2-) → ADP + Glycogen + H+  (cytosol)
   Genes: SMU82_RS03375

17. glycogen phosphorylase
   Glycogen + phosphate → D-Glucose 1-phosphate  (cytosol)
   Genes: (I6L88_RS01920 or SMU82_RS03255) or (SMU82_RS03380 or WP_002266949.1)

18. Alpha-Glucosidase, EC 3.2.1.20
   H2O + Maltose → 2 D-glucose  (cytosol)
   Genes: WP_002283774.1 or SMU82_RS01625

19. maltose-6-phosphate hydrolase, EC 3.2.1.122
   H2O + Maltose 6-phosphate → D-Glucose 6-phosphate + D-glucose  (cytosol)

20. trehalose-6-phosphate hydrolase, EC 3.2.1.93
   H2O + alpha,alpha-Trehalose 6-phosphate → D-Glucose 6-phosphate + D-glucose  (cytosol)
   Genes: SMU82_RS05045